iATCC19606 (hzauzqy/Exogenous-Nutrients): beta-Alanine metabolism
Organism: an organism or community that the file does not name
10 reactions and 27 genes.

reaction | equation | compartment | EC | gene rule | PMID
R00489: L-Aspartate 1-carboxy-lyase (beta-alanine-forming) | L-Aspartate -> beta-Alanine + CO2 | cytoplasm | 4.1.1.11, 4.1.1.15 | COBRAProtein146 | -
R00907: L-Alanine:3-oxopropanoate aminotransferase | 3-Oxopropanoate + L-Alanine <-> beta-Alanine + Pyruvate | cytoplasm | 2.6.1.18 | COBRAProtein227 | -
R02473: (R)-Pantoate:beta-alanine ligase (AMP-forming) | beta-Alanine + ATP + (R)-Pantoate -> Pantothenate + AMP + Diphosphate | cytoplasm | 6.3.2.1 | COBRAProtein453 | -
R571: 4-aminobutyrate aminotransferase, PLP- dependent | beta-Alanine + 2-Oxoglutarate <-> L-Glutamate + all-trans-Octaprenyl diphosphate | cytoplasm | 2.6.1.19 | COBRAProtein351 | -
R00705: 3-Oxopropanoate:NAD+ oxidoreductase (decarboxylating, CoA-acetylating) | 3-Oxopropanoate + NAD+ + CoA -> Acetyl-CoA + NADH + CO2 + H+ | cytoplasm | 1.2.1.18, 1.2.1.27 | COBRAProtein183 or COBRAProtein182 | -
R00924: propanoyl-CoA:electron-transfer flavoprotein 2,3-oxidoreductase | FAD + Propanoyl-CoA <-> FADH2 + Propenoyl-CoA | cytoplasm | 1.3.8.7 | COBRAProtein228 or COBRAProtein229 | -
R03045: 3-Hydroxypropionyl-CoA hydro-lyase | 3-Hydroxypropionyl-CoA <-> Propenoyl-CoA + H2O | cytoplasm | 4.2.1.17, 4.2.1.116 | COBRAProtein504 or COBRAProtein505 or COBRAProtein506 or COBRAProtein512 or COBRAProtein511 or COBRAProtein510 or COBRAProtein509 or COBRAProtein508 or COBRAProtein507 or COBRAProtein500 or COBRAProtein501 or COBRAProtein502 or COBRAProtein503 or COBRAProtein388 | -
R03139: primary-amine oxidase | Oxygen + 1,3-Diaminopropane + H2O <-> 3-Aminopropanal + Hydrogen peroxide + Ammonia | cytoplasm | 1.4.3.21, 1.4.3.22 | COBRAProtein448 | -
R00904: 3-aminopropanal:NAD+ oxidoreductase | 3-Aminopropanal + NAD+ + H2O -> beta-Alanine + NADH + H+ | cytoplasm | 1.2.1.3, 1.2.1.5, 1.2.1.19 | COBRAProtein186 or COBRAProtein187 or COBRAProtein188 or COBRAProtein185 | -
R03158: 3-Hydroxypropanonyl-CoA hydrolase | 3-Hydroxypropionyl-CoA + H2O -> CoA + 3-Hydroxypropanoate | cytoplasm | 3.1.2.4 | COBRAProtein502 or COBRAProtein506 | -

Genes: COBRAProtein146, COBRAProtein183, COBRAProtein182, COBRAProtein186, COBRAProtein187, COBRAProtein188, COBRAProtein185, COBRAProtein227, COBRAProtein228, COBRAProtein229, COBRAProtein453, COBRAProtein504, COBRAProtein505, COBRAProtein506, COBRAProtein512, COBRAProtein511, COBRAProtein510, COBRAProtein509, COBRAProtein508, COBRAProtein507, COBRAProtein500, COBRAProtein501, COBRAProtein502, COBRAProtein503, COBRAProtein388, COBRAProtein448, COBRAProtein351